One subsystem of AGORA2 Mycobacterium tuberculosis H37Rv, a genome-scale metabolic model of Mycobacterium tuberculosis H37Rv, version 2.01: 5 reactions and 5 genes.
Reactions are grouped by the subsystem they have in other AGORA2 strains.

1. 5 carboxy 2 oxohept 3 enedioate decarboxylation, EC 4.1.1.68
   5-Carboxy-2-oxohept-3-enedioate + H+ → 2-Hydroxyhepta-2-4-dienedioate + CO2  (cytoplasm)
   Genes: Mycobacterium_tuberculosis_H37Rv.RAST.CDS.3285
   MetaNetX MNXR85217

2. 2-hydroxyhepta-2,4-diene-1,7-dioate isomerase, EC 4.1.1.68
   2-Hydroxyhepta-2-4-dienedioate ⇌ 2-Oxohept-3-ene-1,7-dioate  (cytoplasm)
   Genes: Mycobacterium_tuberculosis_H37Rv.RAST.CDS.3285
   MetaNetX MNXR85184

3. Arogenate dehydrogenase (NAD+), EC 1.3.1.43
   L-Arogenate + NAD+ ⇌ CO2 + NADH + L-tyrosine  (cytoplasm)
   Genes: Mycobacterium_tuberculosis_H37Rv.RAST.CDS.4119
   MetaNetX MNXR7251

4. Arogenate dehydrogenase (NADP+), EC 1.3.1.78
   L-Arogenate + NADP+ ⇌ CO2 + NADPH + L-tyrosine  (cytoplasm)
   Genes: Mycobacterium_tuberculosis_H37Rv.RAST.CDS.4119
   MetaNetX MNXR8606

5. Tyrosine Transaminase, EC 2.6.1.1, 2.6.1.5, 2.6.1.57, 2.6.1.9
   2-Oxoglutarate + L-tyrosine ⇌ 3-(4-hydroxyphenyl)pyruvate + L-glutamate  (cytoplasm)
   Genes: Mycobacterium_tuberculosis_H37Rv.RAST.CDS.368 or (Mycobacterium_tuberculosis_H37Rv.RAST.CDS.1753 and Mycobacterium_tuberculosis_H37Rv.RAST.CDS.4139)
   KEGG R00734; MetaNetX MNXR105000

Subsystem: Tyrosine metabolism